# Cardiolipin Biosynthesis CL(10:0/14:0/19:0/21:0) (SMP0177552, PW179244)

Organism: Homo sapiens
Category: Metabolite Pathway / Metabolic

## Description
Cardiolipin (CL) is an important component of the inner mitochondrial membrane where it constitutes about 20% of the total lipid composition. It is essential for the optimal function of numerous enzymes that are involved in mitochondrial energy metabolism (Wikipedia). Cardiolipin biosynthesis occurs mainly in the mitochondria, but there also exists an alternative synthesis route for CDP-diacylglycerol that takes place in the endoplasmic reticulum. This second route may supplement this pathway. All membrane-localized enzymes are coloured dark green in the image. First, dihydroxyacetone phosphate (or glycerone phosphate) from glycolysis is used by the cytosolic enzyme glycerol-3-phosphate dehydrogenase [NAD(+)] to synthesize sn-glycerol 3-phosphate. Second, the mitochondrial outer membrane enzyme glycerol-3-phosphate acyltransferase esterifies an acyl-group to the sn-1 position of sn-glycerol 3-phosphate to form 1-acyl-sn-glycerol 3-phosphate (lysophosphatidic acid or LPA). Third, the enzyme 1-acyl-sn-glycerol-3-phosphate acyltransferase converts LPA into phosphatidic acid (PA or 1,2-diacyl-sn-glycerol 3-phosphate) by esterifying an acyl-group to the sn-2 position of the glycerol backbone. PA is then transferred to the inner mitochondrial membrane to continue cardiolipin synthesis. Fourth, magnesium-dependent phosphatidate cytidylyltransferase catalyzes the conversion of PA into CDP-diacylglycerol. Fifth, CDP-diacylglycerol--glycerol-3-phosphate 3-phosphatidyltransferase synthesizes phosphatidylglycerophosphate (PGP). Sixth, phosphatidylglycerophosphatase and protein-tyrosine phosphatase dephosphorylates PGP to form phosphatidylglycerol (PG). Last, cardiolipin synthase catalyzes the synthesis of cardiolipin by transferring a phosphatidyl group from a second CDP-diacylglycerol to PG. It requires a divalent metal cation cofactor.

## References
PMID 16678169, PMID 21173190, PMID 22409430, PMID 16460752, PMID 24549054, PMID 7772607, PMID 14702039, PMID 17974005